AGORA2 Klebsiella pneumoniae subsp rhinoscleris ATCC 13884: Glyoxylate and dicarboxylate metabolism
Organism: Klebsiella pneumoniae subsp rhinoscleris ATCC 13884
18 reactions and 36 genes.
Reactions are grouped by the subsystem they have in other AGORA2 strains.

reaction | equation | compartment | EC | gene rule | PMID
2H3OGL: 2-Hydroxy-3-oxoadipate glyoxylate-lyase (carboxylating) | 2-Hydroxy-3-oxoadipate + CO2 <-> 2-Oxoglutarate + glyoxylate + H+ | cytoplasm | - | BN1223_RS05675 or WP_004140880.1 | -
GLXO1: Glyoxylate Oxidase | glyoxylate + H2O + NAD+ -> 2 H+ + NADH + oxalate(2-) | cytoplasm | - | WP_004145712.1 or WP_042930979.1 or WP_004140592.1 or BN1223_RS24115 or WP_004140136.1 or WP_004142588.1 or BN1223_RS02290 | -
GLXS: Glyoxylate synthase, reversible | CoA + H+ + L-malate <-> Acetyl-CoA + glyoxylate + H2O | cytoplasm | 2.3.3.9 | 667127.3.3879_44.peg | -
DMFAH: N,N-Dimethylformamide amidohydrolase | DMF|N,N-Dimethylmethanamide|N,N-Dimethylformamide + H2O <-> Dimethylamine + Formate | cytoplasm | - | BN1223_RS00185 | -
FDH: Formate Dehydrogenase | Formate + NAD+ -> CO2 + NADH | cytoplasm | 1.2.1.2 | BN1223_RS17115 or BN1223_RS17125 or BN1223_RS17120 or BN1223_RS25200 or BN1223_RS25205 or BN1223_RS25215 or BN1223_RS25190 | -
FORAHL: Formamide hydro-lyase | Formamide <-> hydrogen cyanide + H2O | cytoplasm | - | WP_004144847.1 | -
FORAMD: formamidase | Formamide + H2O -> Formate + Ammonium | cytoplasm | 3.5.1.49 | - | -
GCALDD: Glycolaldehyde Dehydrogenase | glycolaldehyde + H2O + NAD+ -> glycolate + 2 H+ + NADH | cytoplasm | 1.2.1.21 | BN1223_RS03655 | -
GCALDL: Glycoaldehyde:CO2 ligase | CO2 + glycolaldehyde -> H+ + 3-hydroxypyruvate | cytoplasm | 4.1.1.40 | WP_004143067.1 or BN1223_RS16255 or BN1223_RS23065 or WP_002882947.1 or BN1223_RS24985 | -
HPYRI: hydroxypyruvate isomerase | 3-hydroxypyruvate <-> 2-Hydroxy-3-oxopropanoate | cytoplasm | 5.3.1.22 | BN1223_RS16505 | -
TRSAR: tartronate semialdehyde reductase irreversible | 2-Hydroxy-3-oxopropanoate + H+ + NADH -> D-glycerate + NAD+ | cytoplasm | - | WP_032451897.1 or BN1223_RS06870 or BN1223_RS06870 or WP_032451897.1 | -
GLYCK2: Glycerate Kinase | ATP + D-glycerate -> D-Glycerate 2-phosphate + ADP + H+ | cytoplasm | 2.7.1.165, 2.7.1.31 | BN1223_RS17510 or BN1223_RS21150 | -
TARCGLYL: (R,R)-tartrate carboxy-lyase (D-glycerate-forming) | H+ + L-tartrate <-> CO2 + D-glycerate | cytoplasm | 4.1.1.73 | BN1223_RS22370 and BN1223_RS22370 | -
TRSARry: tartronate semialdehyde reductase, NADP | 2-Hydroxy-3-oxopropanoate + H+ + NADPH <-> D-glycerate + NADP+ | cytoplasm | 1.1.1.60 | WP_032451897.1 or BN1223_RS06870 or WP_032451897.1 or BN1223_RS06870 | -
LCARS: lacaldehyde reductase (S-propane-1,2-diol forming) | H+ + (S)-lactaldehyde + NADH <-> (S)-propane-1,2-diol + NAD+ | cytoplasm | 1.1.1.77 | WP_004142872.1 or BN1223_RS02995 or WP_004142872.1 or BN1223_RS02995 | -
PGLYCP: Phosphoglycolate Phosphatase | 2-phosphonatoglycolate(3-) + H2O -> glycolate + phosphate | cytoplasm | 3.1.3.18 | BN1223_RS13415 or WP_004872578.1 | -
TARTRDH: tartrate dehydrogenase | NAD+ + L-tartrate <-> H+ + NADH + Oxaloglycolate | cytoplasm | 1.1.1.93 | (BN1223_RS22370 and BN1223_RS22370) or WP_004141479.1 or BN1223_RS22370 | -
TARTRDH2: meso-Tartaric acid:NAD+ oxidoreductase | NAD+ + meso-Tartrate <-> H+ + NADH + Oxaloglycolate | cytoplasm | 1.1.1.93 | (BN1223_RS22370 and BN1223_RS22370) or WP_004141479.1 or BN1223_RS22370 | -